Glycerophospholipid metabolism in Bacillus wiedmannii BAG5X2 1 (part 1 of 2)
Subsystem of AGORA2 Bacillus wiedmannii BAG5X2 1, a genome-scale metabolic model of Bacillus wiedmannii BAG5X2 1, version 2.01. It holds 189 reactions and 35 genes.

- 1,2-Dianteisoheptadecanoyl-sn-glycerol + UDPglucose ⇌ H+ + Monoglucosyl-1,2 dianteisoheptadecanoylglycerol + UDP in the cytosol. anteisoheptadecanoyl-UDP-glucosyltransferase (monoglucosyl), encoded by Bacillus_wiedmannii_BAG5X2_1__.RAST.CDS.4759. MetaNetX MNXR80529.
- Monoglucosyl-1,2 dianteisoheptadecanoylglycerol + UDPglucose ⇌ Diglucosyl-1,2 dianteisoheptadecanoylglycerol + H+ + UDP in the cytosol. anteisoheptadecanoyl-UDP-glucosyltransferase (diglucosyl), encoded by Bacillus_wiedmannii_BAG5X2_1__.RAST.CDS.4759. MetaNetX MNXR80520.
- 14-methyl-hexa-decanoyl-ACP + CoA ⇌ acyl carrier protein + fa12coa,Anteiso-C17:0 CoA Anteisoheptadecanoyl-CoA in the cytosol. 14-methyl-hexa-decanoyl-ACP[acyl-carrier-protein] transferase (EC 2.3.1.180), encoded by Bacillus_wiedmannii_BAG5X2_1__.RAST.CDS.1127. MetaNetX MNXR53361.
- 2-methylbutanoyl-CoA(4-) + acyl carrier protein ⇌ 2-methylbutanoyl-ACP,2-methylbutyryl-ACP + CoA in the cytosol. 2-methylbutanoyl-CoA[acyl-carrier-protein] transferase (EC 2.3.1.180), encoded by Bacillus_wiedmannii_BAG5X2_1__.RAST.CDS.1127. MetaNetX MNXR53357.
- 12-methyl-tetra-decanoyl-ACP + CoA ⇌ acyl carrier protein + fa4coa,Anteiso-C15:0 CoA Anteisopentadecanoyl-CoA in the cytosol. 12-methyl-tetra-decanoyl-ACP[acyl-carrier-protein] transferase (EC 2.3.1.180), encoded by Bacillus_wiedmannii_BAG5X2_1__.RAST.CDS.1127. MetaNetX MNXR53360.
- acyl carrier protein + isobutyryl-CoA(4-) ⇌ 2-methylpropionyl-ACP,isobutyryl-ACP + CoA in the cytosol. 2-methylpropionyl-CoA[acyl-carrier-protein] transferase (EC 2.3.1.180), encoded by Bacillus_wiedmannii_BAG5X2_1__.RAST.CDS.1127. MetaNetX MNXR53359.
- 14-methyl-pentadecanoyl-ACP + CoA ⇌ acyl carrier protein + fa6coa,Iso-C16:0 CoA Isohexadecanoyl-CoA in the cytosol. 14-methyl-pentadecanoyl-ACP[acyl-carrier-protein] transferase (EC 2.3.1.180), encoded by Bacillus_wiedmannii_BAG5X2_1__.RAST.CDS.1127. MetaNetX MNXR53365.
- 15-methyl-hexa-decanoyl-ACP + CoA ⇌ acyl carrier protein + fa11coa, Iso-C17:0 CoA Isoheptadecanoyl-CoA in the cytosol. 15-methyl-hexa-decanoyl-ACP[acyl-carrier-protein] transferase (EC 2.3.1.180), encoded by Bacillus_wiedmannii_BAG5X2_1__.RAST.CDS.1127. MetaNetX MNXR53363.
- 13-methyl-tetra-decanoyl-ACP + CoA ⇌ acyl carrier protein + fa3coa,Iso-C15:0 CoA Isopentadecanoyl-CoA in the cytosol. 13-methyl-tetra-decanoyl-ACP[acyl-carrier-protein] transferase (EC 2.3.1.180), encoded by Bacillus_wiedmannii_BAG5X2_1__.RAST.CDS.1127. MetaNetX MNXR53362.
- 12-methyl-tridecanoyl-ACP + CoA ⇌ acyl carrier protein + fa1coa,Iso-C14:0 CoA Isotetradecanoyl-CoA in the cytosol. 12-methyl-tridecanoyl-ACP[acyl-carrier-protein] transferase (EC 2.3.1.180), encoded by Bacillus_wiedmannii_BAG5X2_1__.RAST.CDS.1127. MetaNetX MNXR53364.
- acyl carrier protein + Isovaleryl-CoA ⇌ 3-methylbutanoyl-ACP,isovaleryl-ACP + CoA in the cytosol. 3-methylbutanoyl-CoA[acyl-carrier-protein] transferase (EC 2.3.1.180), encoded by Bacillus_wiedmannii_BAG5X2_1__.RAST.CDS.1127. MetaNetX MNXR53358.
- CoA + Palmitoyl-ACP (n-C16:0ACP) ⇌ acyl carrier protein + Palmitoyl-CoA (n-C16:0CoA) in the cytosol. hexadecanoyl-ACP[acyl-carrier-protein] transferase (EC 2.3.1.180), encoded by Bacillus_wiedmannii_BAG5X2_1__.RAST.CDS.1127. MetaNetX MNXR78083.
- CoA + Octadecanoyl-ACP (n-C18:0ACP) ⇌ acyl carrier protein + Stearoyl-CoA (n-C18:0CoA) in the cytosol. stearyl-ACP[acyl-carrier-protein] transferase (EC 2.3.1.180), encoded by Bacillus_wiedmannii_BAG5X2_1__.RAST.CDS.1127. MetaNetX MNXR53368.
- CoA + Myristoyl-ACP (n-C14:0ACP) ⇌ acyl carrier protein + Tetradecanoyl-CoA (n-C14:0CoA) in the cytosol. tetradecanoyl-ACP[acyl-carrier-protein] transferase (EC 2.3.1.180), encoded by Bacillus_wiedmannii_BAG5X2_1__.RAST.CDS.1127. MetaNetX MNXR53366.
- 1-tetradecanoyl-sn-glycerol 3-phosphate + Tetradecanoyl-CoA (n-C14:0CoA) → CoA + 1,2-ditetradecanoyl-sn-glycerol 3-phosphate in the cytosol. myristoyl-1-acylglycerol-3-phosphate O-acyltransferase (EC 2.3.1.51), encoded by Bacillus_wiedmannii_BAG5X2_1__.RAST.CDS.2967 or Bacillus_wiedmannii_BAG5X2_1__.RAST.CDS.5850. MetaNetX MNXR94333.
- CTP + H+ + 1,2-ditetradecanoyl-sn-glycerol 3-phosphate → CDP-1,2-ditetradecanoylglycerol + Diphosphate in the cytosol. CDP-diacylglycerol synthetase (n-C14:0) (EC 2.7.7.41), encoded by Bacillus_wiedmannii_BAG5X2_1__.RAST.CDS.1157. MetaNetX MNXR82152.
- CDP-1,2-ditetradecanoylglycerol + Glycerol 3-phosphate → CMP + H+ + Phosphatidylglycerophosphate (ditetradecanoyl, n-C14:0) in the cytosol. Phosphatidylglycerol synthase (n-C14:0) (EC 2.7.8.5), encoded by Bacillus_wiedmannii_BAG5X2_1__.RAST.CDS.1197. MetaNetX MNXR69693.
- H2O + Phosphatidylglycerophosphate (ditetradecanoyl, n-C14:0) → Phosphatidylglycerol (ditetradecanoyl, n-C14:0) + phosphate in the cytosol. phosphatidylglycerol phosphate phosphatase (n-C14:0) (EC 3.1.3.27), encoded by Bacillus_wiedmannii_BAG5X2_1__.RAST.CDS.3973 or Bacillus_wiedmannii_BAG5X2_1__.RAST.CDS.2904 or Bacillus_wiedmannii_BAG5X2_1__.RAST.CDS.128. MetaNetX MNXR94243.
- 2 Phosphatidylglycerol (ditetradecanoyl, n-C14:0) ⇌ cardiolipin (tetratetradecanoyl, n-C14:0) + Glycerol in the cytosol. myristoyl-cardiolipin synthase (EC 2.7.8.-), encoded by Bacillus_wiedmannii_BAG5X2_1__.RAST.CDS.3244 or Bacillus_wiedmannii_BAG5X2_1__.RAST.CDS.4649 or Bacillus_wiedmannii_BAG5X2_1__.RAST.CDS.4062 or Bacillus_wiedmannii_BAG5X2_1__.RAST.CDS.5158 or Bacillus_wiedmannii_BAG5X2_1__.RAST.CDS.3528. MetaNetX MNXR94338.
- 2 Phosphatidylglycerol (dihexadecanoyl, n-C16:0) ⇌ cardiolipin (tetrahexadecanoyl, n-C16:0) + Glycerol in the cytosol. palmitoyl-cardiolipin synthase (EC 2.7.8.-), encoded by Bacillus_wiedmannii_BAG5X2_1__.RAST.CDS.3244 or Bacillus_wiedmannii_BAG5X2_1__.RAST.CDS.4649 or Bacillus_wiedmannii_BAG5X2_1__.RAST.CDS.4062 or Bacillus_wiedmannii_BAG5X2_1__.RAST.CDS.3528 or Bacillus_wiedmannii_BAG5X2_1__.RAST.CDS.5158. MetaNetX MNXR80553.
- 2 Phosphatidylglycerol (dioctadecanoyl, n-C18:0) ⇌ cardiolipin (tetraoctadecanoyl, n-C18:0) + Glycerol in the cytosol. stearoyl-cardiolipin synthase (EC 2.7.8.-), encoded by Bacillus_wiedmannii_BAG5X2_1__.RAST.CDS.3244 or Bacillus_wiedmannii_BAG5X2_1__.RAST.CDS.4649 or Bacillus_wiedmannii_BAG5X2_1__.RAST.CDS.3528 or Bacillus_wiedmannii_BAG5X2_1__.RAST.CDS.5158 or Bacillus_wiedmannii_BAG5X2_1__.RAST.CDS.4062. MetaNetX MNXR80555.
- 2 Phosphatidylglycerol (12-methyl-tetradecanoyl, anteiso-C15) ⇌ cardiolipin (12-methyl-tetradecanoyl, anteiso-C15) + Glycerol in the cytosol. anteisopentadecanoyl-cardiolipin synthase (EC 2.7.8.-), encoded by Bacillus_wiedmannii_BAG5X2_1__.RAST.CDS.4649 or Bacillus_wiedmannii_BAG5X2_1__.RAST.CDS.4062 or Bacillus_wiedmannii_BAG5X2_1__.RAST.CDS.5158 or Bacillus_wiedmannii_BAG5X2_1__.RAST.CDS.3528 or Bacillus_wiedmannii_BAG5X2_1__.RAST.CDS.3244. MetaNetX MNXR80560.
- 2 Phosphatidylglycerol (14-methyl-hexadecanoyl, anteiso-C17) ⇌ cardiolipin (14-methyl-hexadecanoyl, anteiso-C17) + Glycerol in the cytosol. anteisoheptadecanoyl-cardiolipin synthase (EC 2.7.8.-), encoded by Bacillus_wiedmannii_BAG5X2_1__.RAST.CDS.4062 or Bacillus_wiedmannii_BAG5X2_1__.RAST.CDS.5158 or Bacillus_wiedmannii_BAG5X2_1__.RAST.CDS.3528 or Bacillus_wiedmannii_BAG5X2_1__.RAST.CDS.4649 or Bacillus_wiedmannii_BAG5X2_1__.RAST.CDS.3244. MetaNetX MNXR80557.
- 2 Phosphatidylglycerol (12-methyltridecanoyl, iso-C14) ⇌ cardiolipin (12-methyl-tridecanoyl, iso-C14) + Glycerol in the cytosol. isotetradecanoyl-cardiolipin synthase (EC 2.7.8.-), encoded by Bacillus_wiedmannii_BAG5X2_1__.RAST.CDS.3244 or Bacillus_wiedmannii_BAG5X2_1__.RAST.CDS.4649 or Bacillus_wiedmannii_BAG5X2_1__.RAST.CDS.4062 or Bacillus_wiedmannii_BAG5X2_1__.RAST.CDS.5158 or Bacillus_wiedmannii_BAG5X2_1__.RAST.CDS.3528. MetaNetX MNXR80558.
- 2 Phosphatidylglycerol (13-methyltetradecanoyl, iso-C15) ⇌ cardiolipin (13-methyl-tetradecanoyl, iso-C15) + Glycerol in the cytosol. isopentadecanoyl-cardiolipin synthase (EC 2.7.8.-), encoded by Bacillus_wiedmannii_BAG5X2_1__.RAST.CDS.4649 or Bacillus_wiedmannii_BAG5X2_1__.RAST.CDS.3528 or Bacillus_wiedmannii_BAG5X2_1__.RAST.CDS.5158 or Bacillus_wiedmannii_BAG5X2_1__.RAST.CDS.4062 or Bacillus_wiedmannii_BAG5X2_1__.RAST.CDS.3244. MetaNetX MNXR80559.
- 2 Phosphatidylglycerol (14-methylpentadecanoyl, iso-C16) ⇌ cardiolipin (14-methyl-pentadecanoyl, iso-C16) + Glycerol in the cytosol. isohexadecanoyl-cardiolipin synthase (EC 2.7.8.-), encoded by Bacillus_wiedmannii_BAG5X2_1__.RAST.CDS.3528 or Bacillus_wiedmannii_BAG5X2_1__.RAST.CDS.5158 or Bacillus_wiedmannii_BAG5X2_1__.RAST.CDS.4062 or Bacillus_wiedmannii_BAG5X2_1__.RAST.CDS.4649 or Bacillus_wiedmannii_BAG5X2_1__.RAST.CDS.3244. MetaNetX MNXR80561.
- 2 Phosphatidylglycerol (15-methyl-hexadecanoyl, iso-C17) ⇌ cardiolipin (15-methyl-hexadecanoyl, iso-C17) + Glycerol in the cytosol. isoheptadecanoyl-cardiolipin synthase (EC 2.7.8.-), encoded by Bacillus_wiedmannii_BAG5X2_1__.RAST.CDS.3244 or Bacillus_wiedmannii_BAG5X2_1__.RAST.CDS.4649 or Bacillus_wiedmannii_BAG5X2_1__.RAST.CDS.4062 or Bacillus_wiedmannii_BAG5X2_1__.RAST.CDS.5158 or Bacillus_wiedmannii_BAG5X2_1__.RAST.CDS.3528. MetaNetX MNXR80556.
- ATP + Glycerol → ADP + Glycerol 3-phosphate + H+ in the cytosol. Glycerol Kinase (EC 2.7.1.30), encoded by Bacillus_wiedmannii_BAG5X2_1__.RAST.CDS.4205. Rhea 21647; KEGG R00847; MetaNetX MNXR100348.
- Dodecanoyl-ACP (n-C12:0ACP) + Glycerol 3-phosphate → 1-acyl-sn-glycerol 3-phosphate(2-) + acyl carrier protein in the cytosol. glycerol-3-phosphate acyltransferase (C12:0) (EC 2.3.1.15), encoded by Bacillus_wiedmannii_BAG5X2_1__.RAST.CDS.1468 and Bacillus_wiedmannii_BAG5X2_1__.RAST.CDS.1126. MetaNetX MNXR55513.
- 1-acyl-sn-glycerol 3-phosphate(2-) + Dodecanoyl-ACP (n-C12:0ACP) → acyl carrier protein + 1,2-didodecanoyl-sn-glycerol 3-phosphate in the cytosol. 1-tetradecanoyl-sn-glycerol 3-phosphate O-acyltransferase (n-C12:0) (EC 2.3.1.51), encoded by Bacillus_wiedmannii_BAG5X2_1__.RAST.CDS.2967 or Bacillus_wiedmannii_BAG5X2_1__.RAST.CDS.5850. MetaNetX MNXR68311.
- CTP + H+ + 1,2-didodecanoyl-sn-glycerol 3-phosphate → CDP-1,2-didodecanoylglycerol + Diphosphate in the cytosol. CDP-diacylglycerol synthetase (n-C12:0) (EC 2.7.7.41), encoded by Bacillus_wiedmannii_BAG5X2_1__.RAST.CDS.1157. MetaNetX MNXR68647.
- CDP-1,2-didodecanoylglycerol + Glycerol 3-phosphate → CMP + H+ + Phosphatidylglycerophosphate (didodecanoyl, n-C12:0) in the cytosol. Phosphatidylglycerol synthase (n-C12:0) (EC 2.7.8.5), encoded by Bacillus_wiedmannii_BAG5X2_1__.RAST.CDS.1197. MetaNetX MNXR69692.
- H2O + Phosphatidylglycerophosphate (didodecanoyl, n-C12:0) → Phosphatidylglycerol (didodecanoyl, n-C12:0) + phosphate in the cytosol. phosphatidylglycerol phosphate phosphatase (n-C14:0) (EC 3.1.3.27), encoded by Bacillus_wiedmannii_BAG5X2_1__.RAST.CDS.3973 or Bacillus_wiedmannii_BAG5X2_1__.RAST.CDS.2904 or Bacillus_wiedmannii_BAG5X2_1__.RAST.CDS.128. MetaNetX MNXR69680.
- CDP-1,2-didodecanoylglycerol + L-serine → CMP + H+ + phosphatidylserine (didodecanoyl, n-C12:0) in the cytosol. Phosphatidylserine syntase (n-C12:0) (EC 2.7.8.8), encoded by Bacillus_wiedmannii_BAG5X2_1__.RAST.CDS.4290 or Bacillus_wiedmannii_BAG5X2_1__.RAST.CDS.3846. MetaNetX MNXR69812.
- H+ + phosphatidylserine (didodecanoyl, n-C12:0) → CO2 + phosphatidylethanolamine (didodecanoyl, n-C12:0) in the cytosol. Phosphatidylserine decarboxylase (n-C12:0) (EC 4.1.1.65), encoded by Bacillus_wiedmannii_BAG5X2_1__.RAST.CDS.566. MetaNetX MNXR84034.
- 1-acyl-sn-glycerol 3-phosphate(2-) + H2O → laurate + Glycerol 3-phosphate + H+ in the cytosol. Lysophospholipase L1 (2-acylglycerophosphotidate, n-C12:0) (EC 3.1.1.5), encoded by Bacillus_wiedmannii_BAG5X2_1__.RAST.CDS.130 or Bacillus_wiedmannii_BAG5X2_1__.RAST.CDS.3452. MetaNetX MNXR3269.
- Glycerol 3-phosphate + Myristoyl-ACP (n-C14:0ACP) → 1-tetradecanoyl-sn-glycerol 3-phosphate + acyl carrier protein in the cytosol. glycerol-3-phosphate acyltransferase (C14:0) (EC 2.3.1.15), encoded by Bacillus_wiedmannii_BAG5X2_1__.RAST.CDS.1126 and Bacillus_wiedmannii_BAG5X2_1__.RAST.CDS.1468. MetaNetX MNXR69065.
- 1-tetradecanoyl-sn-glycerol 3-phosphate + Myristoyl-ACP (n-C14:0ACP) → acyl carrier protein + 1,2-ditetradecanoyl-sn-glycerol 3-phosphate in the cytosol. 1-tetradecanoyl-sn-glycerol 3-phosphate O-acyltransferase (n-C14:0) (EC 2.3.1.51), encoded by Bacillus_wiedmannii_BAG5X2_1__.RAST.CDS.5850 or Bacillus_wiedmannii_BAG5X2_1__.RAST.CDS.2967. MetaNetX MNXR81582.
- 1-tetradecanoyl-sn-glycerol 3-phosphate + H2O → Glycerol 3-phosphate + H+ + tetradecanoate (n-C14:0) in the cytosol. Lysophospholipase L1 (2-acylglycerophosphotidate, n-C14:0) (EC 3.1.1.5), encoded by Bacillus_wiedmannii_BAG5X2_1__.RAST.CDS.130 or Bacillus_wiedmannii_BAG5X2_1__.RAST.CDS.3452. MetaNetX MNXR3270.
- Glycerol 3-phosphate + cis-tetradec-7-enoyl-[acyl-carrier protein] (n-C14:1) → 1-tetradec-7-enoyl-sn-glycerol 3-phosphate + acyl carrier protein in the cytosol. glycerol-3-phosphate acyltransferase (C14:1) (EC 2.3.1.15), encoded by Bacillus_wiedmannii_BAG5X2_1__.RAST.CDS.1126 and Bacillus_wiedmannii_BAG5X2_1__.RAST.CDS.1468. MetaNetX MNXR69066.
- 1-tetradec-7-enoyl-sn-glycerol 3-phosphate + cis-tetradec-7-enoyl-[acyl-carrier protein] (n-C14:1) → acyl carrier protein + 1,2-ditetradec-7-enoyl-sn-glycerol 3-phosphate in the cytosol. 1-tetradec-7-enoyl-sn-glycerol 3-phosphate O-acyltransferase (n-C14:1) (EC 2.3.1.51), encoded by Bacillus_wiedmannii_BAG5X2_1__.RAST.CDS.2967 or Bacillus_wiedmannii_BAG5X2_1__.RAST.CDS.5850. MetaNetX MNXR68313.
- CTP + H+ + 1,2-ditetradec-7-enoyl-sn-glycerol 3-phosphate → CDP-1,2-ditetradec-7-enoylglycerol + Diphosphate in the cytosol. CDP-diacylglycerol synthetase (n-C14:1) (EC 2.7.7.41), encoded by Bacillus_wiedmannii_BAG5X2_1__.RAST.CDS.1157. MetaNetX MNXR68649.
- CDP-1,2-ditetradec-7-enoylglycerol + Glycerol 3-phosphate → CMP + H+ + Phosphatidylglycerophosphate (ditetradec-7-enoyl, n-C14:1) in the cytosol. Phosphatidylglycerol synthase (n-C14:1) (EC 2.7.8.5), encoded by Bacillus_wiedmannii_BAG5X2_1__.RAST.CDS.1197. MetaNetX MNXR69694.
- H2O + Phosphatidylglycerophosphate (ditetradec-7-enoyl, n-C14:1) → Phosphatidylglycerol (ditetradec-7-enoyl, n-C14:1) + phosphate in the cytosol. phosphatidylglycerol phosphate phosphatase (n-C14:1) (EC 3.1.3.27), encoded by Bacillus_wiedmannii_BAG5X2_1__.RAST.CDS.3973 or Bacillus_wiedmannii_BAG5X2_1__.RAST.CDS.128 or Bacillus_wiedmannii_BAG5X2_1__.RAST.CDS.2904. MetaNetX MNXR94244.
- CDP-1,2-ditetradec-7-enoylglycerol + L-serine → CMP + H+ + phosphatidylserine (ditetradec-7-enoyl, n-C14:1) in the cytosol. Phosphatidylserine syntase (n-C14:1) (EC 2.7.8.8), encoded by Bacillus_wiedmannii_BAG5X2_1__.RAST.CDS.3846 or Bacillus_wiedmannii_BAG5X2_1__.RAST.CDS.4290. MetaNetX MNXR69814.
- H+ + phosphatidylserine (ditetradec-7-enoyl, n-C14:1) → CO2 + phosphatidylethanolamine (ditetradec-7-enoyl, n-C14:1) in the cytosol. Phosphatidylserine decarboxylase (n-C14:1) (EC 4.1.1.65), encoded by Bacillus_wiedmannii_BAG5X2_1__.RAST.CDS.566. MetaNetX MNXR94266.
- 1-tetradec-7-enoyl-sn-glycerol 3-phosphate + H2O → Glycerol 3-phosphate + H+ + tetradecenoate (n-C14:1) in the cytosol. Lysophospholipase L1 (2-acylglycerophosphotidate, n-C14:1) (EC 3.1.1.5), encoded by Bacillus_wiedmannii_BAG5X2_1__.RAST.CDS.3452 or Bacillus_wiedmannii_BAG5X2_1__.RAST.CDS.130. MetaNetX MNXR69333.
- Glycerol 3-phosphate + Palmitoyl-ACP (n-C16:0ACP) → 1-hexadecanoyl-sn-glycerol 3-phosphate + acyl carrier protein in the cytosol. glycerol-3-phosphate acyltransferase (C16:0) (EC 2.3.1.15), encoded by Bacillus_wiedmannii_BAG5X2_1__.RAST.CDS.1126 and Bacillus_wiedmannii_BAG5X2_1__.RAST.CDS.1468. MetaNetX MNXR69067.
- 1-hexadecanoyl-sn-glycerol 3-phosphate + Palmitoyl-CoA (n-C16:0CoA) → CoA + 1,2-dihexadecanoyl-sn-glycerol 3-phosphate in the cytosol. palmitoyl-1-acylglycerol-3-phosphate O-acyltransferase (EC 2.3.1.51), encoded by Bacillus_wiedmannii_BAG5X2_1__.RAST.CDS.5850 or Bacillus_wiedmannii_BAG5X2_1__.RAST.CDS.2967. MetaNetX MNXR94332.
- CTP + H+ + 1,2-dihexadecanoyl-sn-glycerol 3-phosphate → CDP-1,2-dihexadecanoylglycerol + Diphosphate in the cytosol. CDP-diacylglycerol synthetase (n-C16:0) (EC 2.7.7.41), encoded by Bacillus_wiedmannii_BAG5X2_1__.RAST.CDS.1157. MetaNetX MNXR82153.
- CDP-1,2-dihexadecanoylglycerol + Glycerol 3-phosphate → CMP + H+ + Phosphatidylglycerophosphate (dihexadecanoyl, n-C16:0) in the cytosol. Phosphatidylglycerol synthase (n-C16:0) (EC 2.7.8.5), encoded by Bacillus_wiedmannii_BAG5X2_1__.RAST.CDS.1197. MetaNetX MNXR69695.
- H2O + Phosphatidylglycerophosphate (dihexadecanoyl, n-C16:0) → Phosphatidylglycerol (dihexadecanoyl, n-C16:0) + phosphate in the cytosol. phosphatidylglycerol phosphate phosphatase (n-C16:0) (EC 3.1.3.27), encoded by Bacillus_wiedmannii_BAG5X2_1__.RAST.CDS.2904 or Bacillus_wiedmannii_BAG5X2_1__.RAST.CDS.128 or Bacillus_wiedmannii_BAG5X2_1__.RAST.CDS.3973. MetaNetX MNXR69683.
- CDP-1,2-dihexadecanoylglycerol + L-serine → CMP + H+ + phosphatidylserine (dihexadecanoyl, n-C16:0) in the cytosol. Phosphatidylserine syntase (n-C16:0) (EC 2.7.8.8), encoded by Bacillus_wiedmannii_BAG5X2_1__.RAST.CDS.4290 or Bacillus_wiedmannii_BAG5X2_1__.RAST.CDS.3846. MetaNetX MNXR69815.
- H+ + phosphatidylserine (dihexadecanoyl, n-C16:0) → CO2 + phosphatidylethanolamine (dihexadecanoyl, n-C16:0) in the cytosol. Phosphatidylserine decarboxylase (n-C16:0) (EC 4.1.1.65), encoded by Bacillus_wiedmannii_BAG5X2_1__.RAST.CDS.566. MetaNetX MNXR69804.
- 1-hexadecanoyl-sn-glycerol 3-phosphate + Palmitoyl-ACP (n-C16:0ACP) → acyl carrier protein + 1,2-dihexadecanoyl-sn-glycerol 3-phosphate in the cytosol. 1-hexadecanoyl-sn-glycerol 3-phosphate O-acyltransferase (n-C16:0) (EC 2.3.1.51), encoded by Bacillus_wiedmannii_BAG5X2_1__.RAST.CDS.5850 or Bacillus_wiedmannii_BAG5X2_1__.RAST.CDS.2967. MetaNetX MNXR81583.
- 1-hexadecanoyl-sn-glycerol 3-phosphate + H2O → Glycerol 3-phosphate + H+ + Hexadecanoate (n-C16:0) in the cytosol. Lysophospholipase L1 (2-acylglycerophosphotidate, n-C16:0) (EC 3.1.1.5), encoded by Bacillus_wiedmannii_BAG5X2_1__.RAST.CDS.130 or Bacillus_wiedmannii_BAG5X2_1__.RAST.CDS.3452. MetaNetX MNXR69334.
- Glycerol 3-phosphate + cis-hexadec-9-enoyl-[acyl-carrier protein] (n-C16:1) → 1-hexadec-9-enoyl-sn-glycerol 3-phosphate + acyl carrier protein in the cytosol. glycerol-3-phosphate acyltransferase (C16:1) (EC 2.3.1.15), encoded by Bacillus_wiedmannii_BAG5X2_1__.RAST.CDS.1126 and Bacillus_wiedmannii_BAG5X2_1__.RAST.CDS.1468. MetaNetX MNXR82925.
- 1-hexadec-9-enoyl-sn-glycerol 3-phosphate + cis-hexadec-9-enoyl-[acyl-carrier protein] (n-C16:1) → acyl carrier protein + 1,2-dihexadec-9-enoyl-sn-glycerol 3-phosphate in the cytosol. 1-hexadec-7-enoyl-sn-glycerol 3-phosphate O-acyltransferase (n-C16:1) (EC 2.3.1.51), encoded by Bacillus_wiedmannii_BAG5X2_1__.RAST.CDS.2967 or Bacillus_wiedmannii_BAG5X2_1__.RAST.CDS.5850. MetaNetX MNXR81585.
- CTP + H+ + 1,2-dihexadec-9-enoyl-sn-glycerol 3-phosphate → CDP-1,2-dihexadec-9-enoylglycerol + Diphosphate in the cytosol. CDP-diacylglycerol synthetase (n-C16:1) (EC 2.7.7.41), encoded by Bacillus_wiedmannii_BAG5X2_1__.RAST.CDS.1157. MetaNetX MNXR68652.
- CDP-1,2-dihexadec-9-enoylglycerol + Glycerol 3-phosphate → CMP + H+ + Phosphatidylglycerophosphate (dihexadec-9-enoyl, n-C16:1) in the cytosol. Phosphatidylglycerol synthase (n-C16:1) (EC 2.7.8.5), encoded by Bacillus_wiedmannii_BAG5X2_1__.RAST.CDS.1197. MetaNetX MNXR69697.
- H2O + Phosphatidylglycerophosphate (dihexadec-9-enoyl, n-C16:1) → Phosphatidylglycerol (dihexadec-9-enoyl, n-C16:1) + phosphate in the cytosol. phosphatidylglycerol phosphate phosphatase (n-C16:1) (EC 3.1.3.27), encoded by Bacillus_wiedmannii_BAG5X2_1__.RAST.CDS.2904 or Bacillus_wiedmannii_BAG5X2_1__.RAST.CDS.128 or Bacillus_wiedmannii_BAG5X2_1__.RAST.CDS.3973. MetaNetX MNXR69685.
- CDP-1,2-dihexadec-9-enoylglycerol + L-serine → CMP + H+ + phosphatidylserine (dihexadec-9-enoyl, n-C16:1) in the cytosol. Phosphatidylserine syntase (n-C16:1) (EC 2.7.8.8), encoded by Bacillus_wiedmannii_BAG5X2_1__.RAST.CDS.3846 or Bacillus_wiedmannii_BAG5X2_1__.RAST.CDS.4290. MetaNetX MNXR69816.
- H+ + phosphatidylserine (dihexadec-9-enoyl, n-C16:1) → CO2 + phosphatidylethanolamine (dihexadec-9enoyl, n-C16:1) in the cytosol. Phosphatidylserine decarboxylase (n-C16:1) (EC 4.1.1.65), encoded by Bacillus_wiedmannii_BAG5X2_1__.RAST.CDS.566. MetaNetX MNXR84036.
- 1-hexadec-9-enoyl-sn-glycerol 3-phosphate + H2O → Glycerol 3-phosphate + H+ + Hexadecenoate (n-C16:1) in the cytosol. Lysophospholipase L1 (2-acylglycerophosphotidate, n-C16:1) (EC 3.1.1.5), encoded by Bacillus_wiedmannii_BAG5X2_1__.RAST.CDS.3452 or Bacillus_wiedmannii_BAG5X2_1__.RAST.CDS.130. MetaNetX MNXR80380.
- Glycerol 3-phosphate + Octadecanoyl-ACP (n-C18:0ACP) → 1-octadecanoyl-sn-glycerol 3-phosphate + acyl carrier protein in the cytosol. glycerol-3-phosphate acyltransferase (C18:0) (EC 2.3.1.15), encoded by Bacillus_wiedmannii_BAG5X2_1__.RAST.CDS.1126 and Bacillus_wiedmannii_BAG5X2_1__.RAST.CDS.1468. MetaNetX MNXR82926.
- 1-octadecanoyl-sn-glycerol 3-phosphate + Stearoyl-CoA (n-C18:0CoA) → CoA + 1,2-dioctadecanoyl-sn-glycerol 3-phosphate in the cytosol. stearoyl-1-acylglycerol-3-phosphate O-acyltransferase (EC 2.3.1.51), encoded by Bacillus_wiedmannii_BAG5X2_1__.RAST.CDS.2967 or Bacillus_wiedmannii_BAG5X2_1__.RAST.CDS.5850. MetaNetX MNXR94334.
- CTP + H+ + 1,2-dioctadecanoyl-sn-glycerol 3-phosphate → CDP-1,2-dioctadecanoylglycerol + Diphosphate in the cytosol. CDP-diacylglycerol synthetase (n-C18:0) (EC 2.7.7.41), encoded by Bacillus_wiedmannii_BAG5X2_1__.RAST.CDS.1157. MetaNetX MNXR82154.
- CDP-1,2-dioctadecanoylglycerol + Glycerol 3-phosphate → CMP + H+ + Phosphatidylglycerophosphate (dioctadecanoyl, n-C18:0) in the cytosol. Phosphatidylglycerol synthase (n-C18:0) (EC 2.7.8.5), encoded by Bacillus_wiedmannii_BAG5X2_1__.RAST.CDS.1197. MetaNetX MNXR69698.
- H2O + Phosphatidylglycerophosphate (dioctadecanoyl, n-C18:0) → Phosphatidylglycerol (dioctadecanoyl, n-C18:0) + phosphate in the cytosol. phosphatidylglycerol phosphate phosphatase (n-C18:0) (EC 3.1.3.27), encoded by Bacillus_wiedmannii_BAG5X2_1__.RAST.CDS.3973 or Bacillus_wiedmannii_BAG5X2_1__.RAST.CDS.128 or Bacillus_wiedmannii_BAG5X2_1__.RAST.CDS.2904. MetaNetX MNXR69686.
- CDP-1,2-dioctadecanoylglycerol + L-serine → CMP + H+ + phosphatidylserine (dioctadecanoyl, n-C18:0) in the cytosol. Phosphatidylserine syntase (n-C18:0) (EC 2.7.8.8), encoded by Bacillus_wiedmannii_BAG5X2_1__.RAST.CDS.3846 or Bacillus_wiedmannii_BAG5X2_1__.RAST.CDS.4290. MetaNetX MNXR69817.
- H+ + phosphatidylserine (dioctadecanoyl, n-C18:0) → CO2 + phosphatidylethanolamine (dioctadecanoyl, n-C18:0) in the cytosol. Phosphatidylserine decarboxylase (n-C18:0) (EC 4.1.1.65), encoded by Bacillus_wiedmannii_BAG5X2_1__.RAST.CDS.566. MetaNetX MNXR69806.
- 1-octadecanoyl-sn-glycerol 3-phosphate + Octadecanoyl-ACP (n-C18:0ACP) → acyl carrier protein + 1,2-dioctadecanoyl-sn-glycerol 3-phosphate in the cytosol. 1-octadecanoyl-sn-glycerol 3-phosphate O-acyltransferase (n-C18:0) (EC 2.3.1.51), encoded by Bacillus_wiedmannii_BAG5X2_1__.RAST.CDS.5850 or Bacillus_wiedmannii_BAG5X2_1__.RAST.CDS.2967. MetaNetX MNXR81586.
- 1-octadecanoyl-sn-glycerol 3-phosphate + H2O → Glycerol 3-phosphate + H+ + octadecanoate (n-C18:0) in the cytosol. Lysophospholipase L1 (2-acylglycerophosphotidate, n-C18:0) (EC 3.1.1.5), encoded by Bacillus_wiedmannii_BAG5X2_1__.RAST.CDS.130 or Bacillus_wiedmannii_BAG5X2_1__.RAST.CDS.3452. MetaNetX MNXR69336.
- Glycerol 3-phosphate + cis-octadec-11-enoyl-[acyl-carrier protein] (n-C18:1) → 1-octadec-11-enoyl-sn-glycerol 3-phosphate + acyl carrier protein in the cytosol. glycerol-3-phosphate acyltransferase (C18:1) (EC 2.3.1.15), encoded by Bacillus_wiedmannii_BAG5X2_1__.RAST.CDS.1468 and Bacillus_wiedmannii_BAG5X2_1__.RAST.CDS.1126. MetaNetX MNXR82928.
- 1-octadec-11-enoyl-sn-glycerol 3-phosphate + cis-octadec-11-enoyl-[acyl-carrier protein] (n-C18:1) → acyl carrier protein + 1,2-dioctadec-11-enoyl-sn-glycerol 3-phosphate in the cytosol. 1-octadec-7-enoyl-sn-glycerol 3-phosphate O-acyltransferase (n-C18:1) (EC 2.3.1.51), encoded by Bacillus_wiedmannii_BAG5X2_1__.RAST.CDS.5850 or Bacillus_wiedmannii_BAG5X2_1__.RAST.CDS.2967. MetaNetX MNXR81588.
- CTP + H+ + 1,2-dioctadec-11-enoyl-sn-glycerol 3-phosphate → CDP-1,2-dioctadec-11-enoylglycerol + Diphosphate in the cytosol. CDP-diacylglycerol synthetase (n-C18:1) (EC 2.7.7.41), encoded by Bacillus_wiedmannii_BAG5X2_1__.RAST.CDS.1157. MetaNetX MNXR68654.
- CDP-1,2-dioctadec-11-enoylglycerol + Glycerol 3-phosphate → CMP + H+ + Phosphatidylglycerophosphate (dioctadec-11-enoyl, n-C18:1) in the cytosol. Phosphatidylglycerol synthase (n-C18:1) (EC 2.7.8.5), encoded by Bacillus_wiedmannii_BAG5X2_1__.RAST.CDS.1197. MetaNetX MNXR69699.
- H2O + Phosphatidylglycerophosphate (dioctadec-11-enoyl, n-C18:1) → Phosphatidylglycerol (dioctadec-11-enoyl, n-C18:1) + phosphate in the cytosol. phosphatidylglycerol phosphate phosphatase (n-C18:1) (EC 3.1.3.27), encoded by Bacillus_wiedmannii_BAG5X2_1__.RAST.CDS.3973 or Bacillus_wiedmannii_BAG5X2_1__.RAST.CDS.2904 or Bacillus_wiedmannii_BAG5X2_1__.RAST.CDS.128. MetaNetX MNXR69687.
- CDP-1,2-dioctadec-11-enoylglycerol + L-serine → CMP + H+ + phosphatidylserine (dioctadec-11-enoyl, n-C18:1) in the cytosol. Phosphatidylserine syntase (n-C18:1) (EC 2.7.8.8), encoded by Bacillus_wiedmannii_BAG5X2_1__.RAST.CDS.4290 or Bacillus_wiedmannii_BAG5X2_1__.RAST.CDS.3846. MetaNetX MNXR69818.
- H+ + phosphatidylserine (dioctadec-11-enoyl, n-C18:1) → CO2 + phosphatidylethanolamine (dioctadec-11-enoyl, n-C18:1) in the cytosol. Phosphatidylserine decarboxylase (n-C18:1) (EC 4.1.1.65), encoded by Bacillus_wiedmannii_BAG5X2_1__.RAST.CDS.566. MetaNetX MNXR69807.
- 1-octadec-11-enoyl-sn-glycerol 3-phosphate + H2O → Glycerol 3-phosphate + H+ + octadecenoate (n-C18:1) in the cytosol. Lysophospholipase L1 (2-acylglycerophosphotidate, n-C18:1) (EC 3.1.1.5), encoded by Bacillus_wiedmannii_BAG5X2_1__.RAST.CDS.130 or Bacillus_wiedmannii_BAG5X2_1__.RAST.CDS.3452. MetaNetX MNXR69337.
- fa4coa,Anteiso-C15:0 CoA Anteisopentadecanoyl-CoA + Glycerol 3-phosphate + H+ → 1-anteisopentadecanoyl-sn-glycerol 3-phosphate (12-methyl-tetradecanoyl, anteiso-C15) + CoA in the cytosol. anteisopentadecanoyl-glycerol-3-phosphate O-acyltransferase (EC 2.3.1.15), encoded by Bacillus_wiedmannii_BAG5X2_1__.RAST.CDS.1126 and Bacillus_wiedmannii_BAG5X2_1__.RAST.CDS.1468. MetaNetX MNXR28666.
- 1-anteisopentadecanoyl-sn-glycerol 3-phosphate (12-methyl-tetradecanoyl, anteiso-C15) + fa4coa,Anteiso-C15:0 CoA Anteisopentadecanoyl-CoA → CoA + H+ + 1,2-dianteisopentadecanoyl-sn-glycerol 3-phosphate (12-methyl-tetradecanoyl, anteiso-C15) in the cytosol. anteisopentadecanoyl-1-acylglycerol-3-phosphate O-acyltransferase (EC 2.3.1.51), encoded by Bacillus_wiedmannii_BAG5X2_1__.RAST.CDS.2967 or Bacillus_wiedmannii_BAG5X2_1__.RAST.CDS.5850. MetaNetX MNXR28675.
- CTP + H+ + 1,2-dianteisopentadecanoyl-sn-glycerol 3-phosphate (12-methyl-tetradecanoyl, anteiso-C15) → CDP-1,2-dianteisopentadecanoylglycerol (12-methyl-tetradecanoyl, anteiso-C15) + Diphosphate in the cytosol. anteisopentadecanoyl-phosphatidate cytidylyltransferase (EC 2.7.7.41), encoded by Bacillus_wiedmannii_BAG5X2_1__.RAST.CDS.1157. MetaNetX MNXR80505.
- CDP-1,2-dianteisopentadecanoylglycerol (12-methyl-tetradecanoyl, anteiso-C15) + Glycerol 3-phosphate → CMP + H+ + Phosphatidylglycerophosphate (12-methyl-tetradecanoyl, anteiso-C15) in the cytosol. anteisopentadecanoyl-CDPdiacylglycerolsn-glycerol-3-phosphate 3-phosphatidyltransferase (EC 2.7.8.5), encoded by Bacillus_wiedmannii_BAG5X2_1__.RAST.CDS.1197. MetaNetX MNXR28720.
- H2O + Phosphatidylglycerophosphate (12-methyl-tetradecanoyl, anteiso-C15) → Phosphatidylglycerol (12-methyl-tetradecanoyl, anteiso-C15) + phosphate in the cytosol. anteisopentadecanoyl-Phosphatidylglycerophosphate phosphohydrolase (EC 3.1.3.27), encoded by Bacillus_wiedmannii_BAG5X2_1__.RAST.CDS.128 or Bacillus_wiedmannii_BAG5X2_1__.RAST.CDS.2904 or Bacillus_wiedmannii_BAG5X2_1__.RAST.CDS.3973. MetaNetX MNXR28726.
- CDP-1,2-dianteisopentadecanoylglycerol (12-methyl-tetradecanoyl, anteiso-C15) + L-serine → CMP + H+ + Phosphatidylserine (12-methyl-tetradecanoyl, anteiso-C15) in the cytosol. anteisopentadecanoyl-CDPdiacylglycerol-serine O-phosphatidyltransferase (EC 2.7.8.8), encoded by Bacillus_wiedmannii_BAG5X2_1__.RAST.CDS.4290 or Bacillus_wiedmannii_BAG5X2_1__.RAST.CDS.3846. MetaNetX MNXR28687.
- H+ + Phosphatidylserine (12-methyl-tetradecanoyl, anteiso-C15) → CO2 + Phosphatidylethanolamine (12-methyl-tetradecanoyl, anteiso-C15) in the cytosol. anteisopentadecanoyl-phosphatidylserine decarboxylase (EC 4.1.1.65), encoded by Bacillus_wiedmannii_BAG5X2_1__.RAST.CDS.566. MetaNetX MNXR28693.
- fa12coa,Anteiso-C17:0 CoA Anteisoheptadecanoyl-CoA + Glycerol 3-phosphate → 1-anteisoheptadecanoyl-sn-glycerol 3-phosphate (14-methyl-hexadecanoyl, anteiso-C17) + CoA in the cytosol. anteisoheptadecanoyl-glycerol-3-phosphate O-acyltransferase (EC 2.3.1.15), encoded by Bacillus_wiedmannii_BAG5X2_1__.RAST.CDS.1468 and Bacillus_wiedmannii_BAG5X2_1__.RAST.CDS.1126. MetaNetX MNXR28663.
- 1-anteisoheptadecanoyl-sn-glycerol 3-phosphate (14-methyl-hexadecanoyl, anteiso-C17) + fa12coa,Anteiso-C17:0 CoA Anteisoheptadecanoyl-CoA → CoA + 1,2-dianteisoheptadecanoyl-sn-glycerol 3-phosphate (14-methyl-hexadecanoyl, anteiso-C17) in the cytosol. anteisoheptadecanoyl-1-acylglycerol-3-phosphate O-acyltransferase (EC 2.3.1.51), encoded by Bacillus_wiedmannii_BAG5X2_1__.RAST.CDS.2967 or Bacillus_wiedmannii_BAG5X2_1__.RAST.CDS.5850. MetaNetX MNXR28671.
- CTP + H+ + 1,2-dianteisoheptadecanoyl-sn-glycerol 3-phosphate (14-methyl-hexadecanoyl, anteiso-C17) → CDP-1,2-dianteisoheptadecanoylglycerol (14-methyl-hexadecanoyl, anteiso-C17) + Diphosphate in the cytosol. anteisoheptadecanoyl-phosphatidate cytidylyltransferase (EC 2.7.7.41), encoded by Bacillus_wiedmannii_BAG5X2_1__.RAST.CDS.1157. MetaNetX MNXR80502.
- CDP-1,2-dianteisoheptadecanoylglycerol (14-methyl-hexadecanoyl, anteiso-C17) + Glycerol 3-phosphate → CMP + H+ + Phosphatidylglycerophosphate (14-methyl-hexadecanoyl, anteiso-C17) in the cytosol. anteisoheptadecanoyl-CDPdiacylglycerolsn-glycerol-3-phosphate 3-phosphatidyltransferase (EC 2.7.8.5), encoded by Bacillus_wiedmannii_BAG5X2_1__.RAST.CDS.1197. MetaNetX MNXR28717.
- H2O + Phosphatidylglycerophosphate (14-methyl-hexadecanoyl, anteiso-C17) → Phosphatidylglycerol (14-methyl-hexadecanoyl, anteiso-C17) + phosphate in the cytosol. anteisoheptadecanoyl-Phosphatidylglycerophosphate phosphohydrolase (EC 3.1.3.27), encoded by Bacillus_wiedmannii_BAG5X2_1__.RAST.CDS.2904 or Bacillus_wiedmannii_BAG5X2_1__.RAST.CDS.128 or Bacillus_wiedmannii_BAG5X2_1__.RAST.CDS.3973. MetaNetX MNXR28723.
- CDP-1,2-dianteisoheptadecanoylglycerol (14-methyl-hexadecanoyl, anteiso-C17) + L-serine → CMP + H+ + Phosphatidylserine (14-methyl-hexadecanoyl, anteiso-C17) in the cytosol. anteisoheptadecanoyl-CDPdiacylglycerol-serine O-phosphatidyltransferase (EC 2.7.8.8), encoded by Bacillus_wiedmannii_BAG5X2_1__.RAST.CDS.3846 or Bacillus_wiedmannii_BAG5X2_1__.RAST.CDS.4290. MetaNetX MNXR28684.